One subsystem of 1206745.3 (emmamglass/PATHGENN), a genome-scale metabolic model of Helicobacter cinaedi CCUG 18818 = ATCC BAA-847: 13 reactions and 12 genes.
The model file names no subsystems; reactions are grouped by the subsystem or pathway that their identifiers have in BiGG, VMH, KEGG or MetaCyc, so a group may be only a fragment of its pathway.
Identifiers like hcp:HCN_1726 are KEGG genes, often of other species, which seem to stand in for this genome's matching genes.

- 2 Pyruvate + H+ -> ALCTT + CO2 in the cytosol. Acetolactate Synthase (EC 2.2.1.6), encoded by hcp:HCN_1726 or hcb:HCBAA847_1964.
- NADPH + H+ + ALCTT <-> NADP + 2,3-Dihydroxy-isovalerate in the cytosol. 2,3-Dihydroxy-3-Methylbutanoate:Nadp+ Oxidoreductase (Isomerizing) (EC 1.1.1.86), encoded by hcb:HCBAA847_2305.
- 2,3-Dihydroxy-isovalerate -> H2O + 3-Methyl-2-oxobutanoate in the cytosol. 2,3-Dihydroxy-3-methylbutanoate hydro-lyase (EC 4.2.1.9), encoded by hcp:HCN_0371 or hcb:HCBAA847_0388.
- H2O + 3-Methyl-2-oxobutanoate + 5-10-Methylenetetrahydrofolate <-> Tetrahydrofolate + 2-Dehydropantoate in the cytosol. 3-CH3-2-OXOBUTANOATE-OH-CH3-XFER-RXN (EC 2.1.2.11), encoded by hcb:HCBAA847_1825.
- Pantoate + NADP <-> 2-Dehydropantoate + NADPH + H+ in the cytosol. (R)-Pantoate:NADP+ 2-oxidoreductase (EC 1.1.1.169), encoded by sdz:Asd1617_00381.
- apo-ACP + CoA <-> Adenosine 3-5-bisphosphate + ACP in the cytosol. CoA:apo-[acyl-carrier-protein] pantetheinephosphotransferase (EC 2.7.8.-, 2.7.8.7), encoded by hcp:HCN_0505.
- Pantetheine + ATP <-> Phosphopantetheine + ADP + H+ in the cytosol. ATP:pantothenate 4'-phosphotransferase (EC 2.7.1.33, 2.7.1.34), encoded by hcp:HCN_0725.
- ATP + Phosphopantetheine -> Dephospho-CoA + PPi in the cytosol. Pantetheine-Phosphate Adenylyltransferase (EC 2.7.7.3), encoded by hcb:HCBAA847_0948.
- ATP + Dephospho-CoA -> ADP + CoA + H+ in the cytosol. Dephospho-Coa Kinase (EC 2.7.1.24), encoded by hcb:HCBAA847_0897.
- PAN + ATP <-> 4-phosphopantothenate + ADP + H+ in the cytosol. ATP:pantothenate 4'-phosphotransferase (EC 2.7.1.33), encoded by hcp:HCN_0725.
- 4-phosphopantothenate + CTP + L-Cysteine -> PPi + CMP + 2 H+ + (R)-4'-Phosphopantothenoyl-L-cysteine in the cytosol. (R)-4'-Phosphopantothenate:L-Cysteine Ligase (EC 6.3.2.5), encoded by hcb:HCBAA847_2219.
- N-Pantothenoylcysteine + ATP <-> (R)-4'-Phosphopantothenoyl-L-cysteine + ADP + H+ in the cytosol. ATP:pantothenate 4'-phosphotransferase (EC 2.7.1.33), encoded by hcp:HCN_0725.
- (R)-4'-Phosphopantothenoyl-L-cysteine + H+ -> CO2 + Phosphopantetheine in the cytosol. N-[(R)-4'-Phosphopantothenoyl]-L-cysteine carboxy-lyase (EC 4.1.1.36), encoded by hcb:HCBAA847_2219.

Subsystem: Pantothenate and CoA biosynthesis